Pathway: Arginine and proline metabolism - Yersinia pseudotuberculosis IP 32953 (serotype 1)
KEGG pathway ypo00330
Organism: Yersinia pseudotuberculosis IP 32953 (serotype 1) (Prokaryotes > Bacteria > Enterobacteria > Yersinia)
The steps and any description are KEGG's general ones. This genome's genes are matched to them by orthology.
Class: Metabolism > Amino acid metabolism

## Arginine succinyltransferase pathway, arginine => glutamate (module M00879, complete in this genome)
Step 1: L-Arginine => N2-Succinyl-L-arginine. Succinyl-CoA + L-Arginine <=> CoA + N2-Succinyl-L-arginine (R00832, EC 2.3.1.109). Catalysed by arginine N-succinyltransferase: astA (BZ17_509).
Step 2: N2-Succinyl-L-arginine => N2-Succinyl-L-ornithine. N2-Succinyl-L-arginine + 2 H2O <=> N2-Succinyl-L-ornithine + CO2 + 2 Ammonia (R04189, EC 3.5.3.23). Catalysed by succinylarginine dihydrolase: astB (BZ17_507).
Step 3: N2-Succinyl-L-ornithine => N-Succinyl-L-glutamate 5-semialdehyde. N2-Succinyl-L-ornithine + 2-Oxoglutarate <=> N-Succinyl-L-glutamate 5-semialdehyde + L-Glutamate (R04217, EC 2.6.1.81). Catalysed by succinylornithine aminotransferase: astC (BZ17_510).
Step 4: N-Succinyl-L-glutamate 5-semialdehyde => N-Succinyl-L-glutamate. N-Succinyl-L-glutamate 5-semialdehyde + NAD+ + H2O <=> N-Succinyl-L-glutamate + NADH + H+ (R05049, EC 1.2.1.71). Catalysed by succinylglutamic semialdehyde dehydrogenase: astD (BZ17_508).
Step 5: N-Succinyl-L-glutamate => L-Glutamate. N-Succinyl-L-glutamate + H2O <=> L-Glutamate + Succinate (R00411, EC 3.5.1.96). Catalysed by succinylglutamate desuccinylase: astE (BZ17_506).

## Proline biosynthesis, glutamate => proline (module M00015, complete in this genome)
Step 1: L-Glutamate => L-Glutamyl 5-phosphate. ATP + L-Glutamate <=> ADP + L-Glutamyl 5-phosphate (R00239, EC 2.7.2.11). Catalysed by glutamate 5-kinase: proB (BZ17_1642).
Step 2: L-Glutamyl 5-phosphate => L-Glutamate 5-semialdehyde. L-Glutamate 5-semialdehyde + Orthophosphate + NADP+ <=> L-Glutamyl 5-phosphate + NADPH + H+ (R03313, EC 1.2.1.41). Catalysed by glutamate-5-semialdehyde dehydrogenase: proA (BZ17_1641).
Step 3: L-Glutamate 5-semialdehyde <=> (S)-1-Pyrroline-5-carboxylate. L-Glutamate 5-semialdehyde <=> (S)-1-Pyrroline-5-carboxylate + H2O (R03314). Non-enzymatic.
Step 4: (S)-1-Pyrroline-5-carboxylate <=> L-Proline. L-Proline + NADP+ <=> (S)-1-Pyrroline-5-carboxylate + NADPH + H+ (R01251, EC 1.5.1.2). Catalysed by pyrroline-5-carboxylate reductase: proC (BZ17_3396).

## Proline degradation, proline => glutamate (module M00970, complete in this genome)
Step 1: L-Proline => (S)-1-Pyrroline-5-carboxylate. L-Proline + Quinone <=> (S)-1-Pyrroline-5-carboxylate + Hydroquinone (R01253, EC 1.5.5.2). Catalysed by RHH-type transcriptional regulator, proline utilization regulon repressor / proline dehydrogenase / delta 1-pyrroline-5-carboxylate dehydrogenase: BZ17_778.
Step 2: (S)-1-Pyrroline-5-carboxylate <=> L-Glutamate 5-semialdehyde. L-Glutamate 5-semialdehyde <=> (S)-1-Pyrroline-5-carboxylate + H2O (R03314). Non-enzymatic.
Step 3: L-Glutamate 5-semialdehyde => L-Glutamate. L-Glutamate 5-semialdehyde + NADP+ + H2O <=> L-Glutamate + NADPH + H+ (R13148, EC 1.2.1.88). Catalysed by RHH-type transcriptional regulator, proline utilization regulon repressor / proline dehydrogenase / delta 1-pyrroline-5-carboxylate dehydrogenase: BZ17_778.

## Polyamine biosynthesis, arginine => agmatine => putrescine => spermidine (module M00133, partly present)
Step 1: L-Arginine => Agmatine. L-Arginine <=> Agmatine + CO2 (R00566, EC 4.1.1.19). Catalysed by arginine decarboxylase: adiA (BZ17_1285); arginine decarboxylase: speA (BZ17_3409).
Step 2: Agmatine => Putrescine. Reaction R01157. No gene is listed for this step.
Step 3: New starting compound: S-Adenosyl-L-methionine => S-Adenosylmethioninamine. S-Adenosyl-L-methionine + H+ <=> S-Adenosylmethioninamine + CO2 (R00178, EC 4.1.1.50). Catalysed by S-adenosylmethionine decarboxylase: speD (BZ17_1836).
Step 4: S-Adenosylmethioninamine + Putrescine => Spermidine. S-Adenosylmethioninamine + Putrescine <=> 5'-Methylthioadenosine + Spermidine (R01920, EC 2.5.1.16). Catalysed by spermidine synthase: speE (BZ17_1835).

## Further reactions
* (S)-1-Pyrroline-5-carboxylate <=> L-Proline. L-Proline + NAD+ <=> (S)-1-Pyrroline-5-carboxylate + NADH + H+ (R01248, EC 1.5.1.2). Catalysed by pyrroline-5-carboxylate reductase: proC.
* L-Ornithine => Putrescine. L-Ornithine <=> Putrescine + CO2 (R00670, EC 4.1.1.17). Catalysed by ornithine decarboxylase: BZ17_3378.
* Agmatine => N-Carbamoylputrescine. Agmatine + H2O <=> N-Carbamoylputrescine + Ammonia (R01416, EC 3.5.3.12). Catalysed by agmatine deiminase: aguA (BZ17_3399).
* N-Carbamoylputrescine => Putrescine. N-Carbamoylputrescine + H2O <=> Putrescine + CO2 + Ammonia (R01152, EC 3.5.1.53). Catalysed by N-carbamoylputrescine amidase: aguB (BZ17_3400).
* Putrescine => N-Acetylputrescine. Acetyl-CoA + Putrescine <=> CoA + N-Acetylputrescine (R01154, EC 2.3.1.57). Catalysed by diamine N-acetyltransferase: speG (BZ17_3834).
* Creatinine => N-Methylhydantoin. Creatinine + H2O <=> N-Methylhydantoin + Ammonia (R02922, EC 3.5.4.21). Catalysed by cytosine/creatinine deaminase: BZ17_2847.
* L-Glutamate 5-semialdehyde => L-Glutamate. L-Glutamate 5-semialdehyde + NAD+ + H2O <=> L-Glutamate + NADH + H+ (R00245, EC 1.2.1.88). Catalysed by RHH-type transcriptional regulator, proline utilization regulon repressor / proline dehydrogenase / delta 1-pyrroline-5-carboxylate dehydrogenase: BZ17_778.
* (S)-1-Pyrroline-5-carboxylate => L-Glutamate. (S)-1-Pyrroline-5-carboxylate + NAD+ + 2 H2O <=> L-Glutamate + NADH + H+ (R00707, EC 1.2.1.88). Catalysed by RHH-type transcriptional regulator, proline utilization regulon repressor / proline dehydrogenase / delta 1-pyrroline-5-carboxylate dehydrogenase: BZ17_778.
* L-1-Pyrroline-3-hydroxy-5-carboxylate => Hydroxyproline. Hydroxyproline + NAD+ <=> L-1-Pyrroline-3-hydroxy-5-carboxylate + NADH + H+ (R03291, EC 1.5.1.2). Catalysed by pyrroline-5-carboxylate reductase: proC.
* L-1-Pyrroline-3-hydroxy-5-carboxylate => Hydroxyproline. Hydroxyproline + NADP+ <=> L-1-Pyrroline-3-hydroxy-5-carboxylate + NADPH + H+ (R03293, EC 1.5.1.2). Catalysed by pyrroline-5-carboxylate reductase: proC.
* L-4-Hydroxyglutamate semialdehyde => L-erythro-4-Hydroxyglutamate. L-erythro-4-Hydroxyglutamate + NADH + H+ <=> L-4-Hydroxyglutamate semialdehyde + NAD+ + H2O (R05051, EC 1.2.1.88). Catalysed by RHH-type transcriptional regulator, proline utilization regulon repressor / proline dehydrogenase / delta 1-pyrroline-5-carboxylate dehydrogenase: BZ17_778.
* L-erythro-4-Hydroxyglutamate => (4R)-4-Hydroxy-2-oxoglutarate. L-erythro-4-Hydroxyglutamate + 2-Oxoglutarate <=> (4R)-4-Hydroxy-2-oxoglutarate + L-Glutamate (R05052, EC 2.6.1.1). Catalysed by aspartate aminotransferase: aspC (BZ17_1083).
* L-1-Pyrroline-3-hydroxy-5-carboxylate => L-erythro-4-Hydroxyglutamate. L-1-Pyrroline-3-hydroxy-5-carboxylate + NAD+ + 2 H2O <=> L-erythro-4-Hydroxyglutamate + NADH + H+ (R04444, EC 1.2.1.88). Catalysed by RHH-type transcriptional regulator, proline utilization regulon repressor / proline dehydrogenase / delta 1-pyrroline-5-carboxylate dehydrogenase: BZ17_778.
* L-1-Pyrroline-3-hydroxy-5-carboxylate => L-erythro-4-Hydroxyglutamate. L-1-Pyrroline-3-hydroxy-5-carboxylate + NADP+ + 2 H2O <=> L-erythro-4-Hydroxyglutamate + NADPH + H+ (R04445, EC 1.2.1.88). Catalysed by RHH-type transcriptional regulator, proline utilization regulon repressor / proline dehydrogenase / delta 1-pyrroline-5-carboxylate dehydrogenase: BZ17_778.
* Peptide => L-Proline. Peptide + H2O <=> L-Proline + Peptide (R00135, EC 3.4.11.5). Catalysed by proline iminopeptidase: pip (BZ17_845).

## Modules complete in this genome
* Proline biosynthesis, glutamate => proline (M00015)
* Arginine succinyltransferase pathway, arginine => glutamate (M00879)
* Proline degradation, proline => glutamate (M00970)
